Biosynthesis of secondary metabolites - Xanthomonas citri pv. citri MN12 (part 3 of 3)
KEGG pathway xcm01110
Organism: Xanthomonas citri pv. citri MN12 (Prokaryotes > Bacteria > other Gammaproteobacteria > Xanthomonas)
Projected from a reference pathway through KEGG orthologs, so not all of it need apply to this organism.

Further reactions:
- sn-Glycerol 3-phosphate <=> Glycerone phosphate. sn-Glycerol 3-phosphate + NADP+ <=> Glycerone phosphate + NADPH + H+ (R00844, EC 1.1.1.94). Catalysed by glycerol-3-phosphate dehydrogenase (NAD(P)+): J164_00336.
- sn-Glycerol 3-phosphate <=> Glycerone phosphate. sn-Glycerol 3-phosphate + FAD <=> Glycerone phosphate + FADH2 (R00848, EC 1.1.5.3). Catalysed by glycerol-3-phosphate dehydrogenase: J164_00478.
- sn-Glycerol 3-phosphate <=> 1-Acyl-sn-glycerol 3-phosphate. sn-Glycerol 3-phosphate + Acyl-CoA <=> 1-Acyl-sn-glycerol 3-phosphate + CoA (R00851, EC 2.3.1.15). Catalysed by glycerol-3-phosphate O-acyltransferase: J164_04400.
- D-Ribulose 5-phosphate <=> D-Xylulose 5-phosphate (R01529, EC 5.1.3.1). Catalysed by ribulose-phosphate 3-epimerase: J164_00592.
- 2-Polyprenyl-6-methoxyphenol <=> 2-Polyprenyl-6-methoxy-1,4-benzoquinone. 2-Polyprenyl-6-methoxyphenol + Oxygen <=> 2-Polyprenyl-6-methoxy-1,4-benzoquinone + H2O (R08773, EC 1.14.13.-). Catalysed by 2-octaprenyl-6-methoxyphenol hydroxylase: J164_00995.
- 2-Polyprenyl-6-methoxy-1,4-benzoquinone <=> 2-Polyprenyl-3-methyl-6-methoxy-1,4-benzoquinone. 2-Polyprenyl-6-methoxy-1,4-benzoquinone + S-Adenosyl-L-methionine <=> 2-Polyprenyl-3-methyl-6-methoxy-1,4-benzoquinone + S-Adenosyl-L-homocysteine (R08774). Catalysed by demethylmenaquinone methyltransferase / 2-methoxy-6-polyprenyl-1,4-benzoquinol methylase: J164_00760.
- 2-Polyprenyl-3-methyl-6-methoxy-1,4-benzoquinone <=> 2-Polyprenyl-3-methyl-5-hydroxy-6-methoxy-1,4-benzoquinone. 2-Polyprenyl-3-methyl-6-methoxy-1,4-benzoquinone + Reduced acceptor + Oxygen <=> 2-Polyprenyl-3-methyl-5-hydroxy-6-methoxy-1,4-benzoquinone + Acceptor + H2O (R08775, EC 1.14.13.-). Catalysed by 3-demethoxyubiquinol 3-hydroxylase: J164_00996; 3-demethoxyubiquinol 3-hydroxylase: J164_00605.
- D-Fructose 6-phosphate <=> D-Fructose 1,6-bisphosphate. ATP + D-Fructose 6-phosphate <=> ADP + D-Fructose 1,6-bisphosphate (R00756, EC 2.7.1.11). Catalysed by ATP-dependent phosphofructokinase / diphosphate-dependent phosphofructokinase: J164_03598.
- D-Fructose 1,6-bisphosphate <=> Glycerone phosphate + D-Glyceraldehyde 3-phosphate (R01068, EC 4.1.2.13). Catalysed by fructose-bisphosphate aldolase, class I: J164_03503.
- D-Glyceraldehyde 3-phosphate <=> Glycerone phosphate (R01015, EC 5.3.1.1). Catalysed by triosephosphate isomerase (TIM): J164_02870.
- D-Glyceraldehyde 3-phosphate <=> 3-Phospho-D-glyceroyl phosphate. D-Glyceraldehyde 3-phosphate + Orthophosphate + NAD+ <=> 3-Phospho-D-glyceroyl phosphate + NADH + H+ (R01061, EC 1.2.1.12). Catalysed by glyceraldehyde 3-phosphate dehydrogenase (phosphorylating): J164_03511.
- D-Glyceraldehyde 3-phosphate + D-Fructose 6-phosphate <=> D-Erythrose 4-phosphate + D-Xylulose 5-phosphate. D-Fructose 6-phosphate + D-Glyceraldehyde 3-phosphate <=> D-Erythrose 4-phosphate + D-Xylulose 5-phosphate (R01067, EC 2.2.1.1). Catalysed by transketolase: J164_03531.
- D-Glyceraldehyde 3-phosphate + Sedoheptulose 7-phosphate <=> D-Xylulose 5-phosphate + D-Ribose 5-phosphate. Sedoheptulose 7-phosphate + D-Glyceraldehyde 3-phosphate <=> D-Ribose 5-phosphate + D-Xylulose 5-phosphate (R01641, EC 2.2.1.1). Catalysed by transketolase: J164_03531.
- D-Ribose 5-phosphate <=> 5-Phospho-alpha-D-ribose 1-diphosphate. ATP + D-Ribose 5-phosphate <=> AMP + 5-Phospho-alpha-D-ribose 1-diphosphate (R01049, EC 2.7.6.1). Catalysed by ribose-phosphate pyrophosphokinase: J164_01072.
- D-Ribose 5-phosphate <=> D-Ribulose 5-phosphate (R01056, EC 5.3.1.6). Catalysed by ribose 5-phosphate isomerase A: J164_03573; ribose 5-phosphate isomerase B: J164_00283.
- D-Glyceraldehyde 3-phosphate + Sedoheptulose 7-phosphate <=> D-Erythrose 4-phosphate + D-Fructose 6-phosphate. Sedoheptulose 7-phosphate + D-Glyceraldehyde 3-phosphate <=> D-Erythrose 4-phosphate + D-Fructose 6-phosphate (R08575, EC 2.2.1.2). Catalysed by transaldolase: J164_01025.
- D-Fructose 6-phosphate <=> D-Fructose 1,6-bisphosphate. D-Fructose 1,6-bisphosphate + H2O <=> D-Fructose 6-phosphate + Orthophosphate (R00762, EC 3.1.3.11). Catalysed by fructose-1,6-bisphosphatase I: J164_00235.
- D-Fructose 6-phosphate <=> D-Fructose 1,6-bisphosphate. Diphosphate + D-Fructose 6-phosphate <=> Orthophosphate + D-Fructose 1,6-bisphosphate (R00764, EC 2.7.1.90). Catalysed by ATP-dependent phosphofructokinase / diphosphate-dependent phosphofructokinase: J164_03598.
- L-2-Aminoadipate <=> 2-Oxoadipate. L-2-Aminoadipate + 2-Oxoglutarate <=> 2-Oxoadipate + L-Glutamate (R01939, EC 2.6.1.39). Catalysed by 2-aminoadipate transaminase: J164_02002.
- 2-Oxoadipate <=> Glutaryl-CoA. 2-Oxoadipate + CoA + NAD+ <=> Glutaryl-CoA + CO2 + NADH + H+ (R01933, EC 1.2.1.-). Catalysed by dihydrolipoyl dehydrogenase: J164_01681, J164_03817; 2-oxoglutarate dehydrogenase E2 component (dihydrolipoamide succinyltransferase): J164_01682.
- Glutaryl-CoA <=> Crotonoyl-CoA. Glutaryl-CoA + Electron-transferring flavoprotein <=> Crotonoyl-CoA + Reduced electron-transferring flavoprotein + CO2 (R02488, EC 1.3.8.6). Catalysed by glutaryl-CoA dehydrogenase: J164_01615.
- Indole <=> L-Tryptophan. L-Serine + Indole <=> L-Tryptophan + H2O (R00674, EC 4.2.1.20). Catalysed by tryptophan synthase alpha chain: J164_02879; tryptophan synthase beta chain: J164_02881.
- S-Adenosyl-L-methionine <=> S-Adenosylmethioninamine. S-Adenosyl-L-methionine + H+ <=> S-Adenosylmethioninamine + CO2 (R00178, EC 4.1.1.50). Catalysed by S-adenosylmethionine decarboxylase: J164_00603.
- L-Arginine <=> Urea + L-Ornithine. L-Arginine + H2O <=> L-Ornithine + Urea (R00551, EC 3.5.3.1). Catalysed by arginase: J164_04138.
- Urea <=> Urea-1-carboxylate. ATP + Urea + HCO3- <=> ADP + Orthophosphate + Urea-1-carboxylate (R00774, EC 6.3.4.6). Catalysed by urea/guanidine carboxylase: J164_04459.
- Urea-1-carboxylate <=> CO2. Urea-1-carboxylate + H2O <=> 2 CO2 + 2 Ammonia (R00005, EC 3.5.1.54). Catalysed by allophanate hydrolase: J164_04460.
- L-Arginine <=> Agmatine. L-Arginine <=> Agmatine + CO2 (R00566, EC 4.1.1.19). Catalysed by arginine decarboxylase: J164_04075.
- Prephenate <=> 3-(4-Hydroxyphenyl)pyruvate. Prephenate + NAD+ <=> 3-(4-Hydroxyphenyl)pyruvate + CO2 + NADH + H+ (R01728, EC 1.3.1.12). Catalysed by prephenate dehydrogenase: J164_01672.
- Isocitrate <=> 2-Oxoglutarate. Isocitrate + NAD+ <=> 2-Oxoglutarate + CO2 + NADH + H+ (R00709, EC 1.1.1.41). Catalysed by isocitrate dehydrogenase (NAD+): J164_01169.
- Isocitrate <=> Oxalosuccinate. Isocitrate + NADP+ <=> Oxalosuccinate + NADPH + H+ (R01899, EC 1.1.1.42). Catalysed by isocitrate dehydrogenase: J164_03986.
- Oxalosuccinate <=> 2-Oxoglutarate. Oxalosuccinate <=> 2-Oxoglutarate + CO2 (R00268, EC 1.1.1.42). Catalysed by isocitrate dehydrogenase: J164_03986.
- (S)-Malate <=> Fumarate. (S)-Malate <=> Fumarate + H2O (R01082, EC 4.2.1.2). Catalysed by fumarate hydratase, class I: J164_01603; fumarate hydratase, class II: J164_01690.
- D-Glucose 1-phosphate <=> alpha-D-Glucose 6-phosphate (R00959, EC 5.4.2.2). Catalysed by phosphomannomutase / phosphoglucomutase: J164_03737, J164_04064.
- alpha-D-Glucose 6-phosphate <=> beta-D-Glucose 6-phosphate (R02739, EC 5.1.3.15, 5.3.1.9). Catalysed by glucose-6-phosphate 1-epimerase: J164_04428; glucose-6-phosphate isomerase: J164_01933.
- beta-D-Glucose 6-phosphate <=> D-Glucono-1,5-lactone 6-phosphate. beta-D-Glucose 6-phosphate + NADP+ <=> D-Glucono-1,5-lactone 6-phosphate + NADPH + H+ (R02736, EC 1.1.1.363, 1.1.1.49). Catalysed by glucose-6-phosphate 1-dehydrogenase: J164_02218, J164_04209.
- D-Glucono-1,5-lactone 6-phosphate <=> 6-Phospho-D-gluconate. D-Glucono-1,5-lactone 6-phosphate + H2O <=> 6-Phospho-D-gluconate (R02035, EC 3.1.1.31). Catalysed by 6-phosphogluconolactonase: J164_02216.
- 6-Phospho-D-gluconate <=> D-Ribulose 5-phosphate. 6-Phospho-D-gluconate + NADP+ <=> D-Ribulose 5-phosphate + CO2 + NADPH + H+ (R01528, EC 1.1.1.44). Catalysed by 6-phosphogluconate dehydrogenase: J164_00797.
- 6-Phospho-D-gluconate <=> D-Ribulose 5-phosphate. 6-Phospho-D-gluconate + NAD+ <=> D-Ribulose 5-phosphate + CO2 + NADH + H+ (R10221, EC 1.1.1.343). Catalysed by 6-phosphogluconate dehydrogenase: J164_00797.
- beta-D-Glucose 6-phosphate <=> D-Glucono-1,5-lactone 6-phosphate. beta-D-Glucose 6-phosphate + NAD+ <=> D-Glucono-1,5-lactone 6-phosphate + NADH + H+ (R10907, EC 1.1.1.363). Catalysed by glucose-6-phosphate 1-dehydrogenase: J164_02218, J164_04209.
- alpha-D-Glucose 6-phosphate <=> beta-D-Fructose 6-phosphate (R02740, EC 5.3.1.9). Catalysed by glucose-6-phosphate isomerase: J164_01933.
- alpha-D-Glucose 6-phosphate <=> D-Fructose 6-phosphate (R13199, EC 5.3.1.9). Catalysed by glucose-6-phosphate isomerase: J164_01933.
- D-Glucose 1-phosphate <=> D-Glucose 6-phosphate (R08639, EC 5.4.2.2). Catalysed by phosphomannomutase / phosphoglucomutase: J164_03737, J164_04064.
- D-Glucose 6-phosphate <=> D-Glucose. ATP + D-Glucose <=> ADP + D-Glucose 6-phosphate (R00299, EC 2.7.1.2). Catalysed by glucokinase: J164_02217, J164_03231, J164_03277.
- D-Glucono-1,5-lactone <=> D-Gluconic acid. D-Glucono-1,5-lactone + H2O <=> D-Gluconic acid (R01519, EC 3.1.1.17). Catalysed by gluconolactonase: J164_00666, J164_04379.
- D-Gluconic acid <=> 6-Phospho-D-gluconate. ATP + D-Gluconic acid <=> ADP + 6-Phospho-D-gluconate (R01737, EC 2.7.1.12). Catalysed by gluconokinase: J164_04330.
- D-Glucose <=> D-Glucono-1,5-lactone. D-Glucose + Ubiquinone <=> D-Glucono-1,5-lactone + Ubiquinol (R06620, EC 1.1.5.2). Catalysed by quinoprotein glucose dehydrogenase: J164_01782, J164_03371.
- D-Glucose 6-phosphate <=> D-Fructose 6-phosphate (R00771, EC 5.3.1.9). Catalysed by glucose-6-phosphate isomerase: J164_01933.
- 1D-myo-Inositol 3-phosphate <=> myo-Inositol. 1D-myo-Inositol 3-phosphate + H2O <=> myo-Inositol + Orthophosphate (R01187, EC 3.1.3.25). Catalysed by myo-inositol-1(or 4)-monophosphatase: J164_02543.
- Starch <=> D-Glucose 1-phosphate. Starch + Orthophosphate <=> Amylose + D-Glucose 1-phosphate (R02111, EC 2.4.1.1). Catalysed by 4-alpha-glucanotransferase: J164_00547.
- Starch <=> Maltose + Dextrin. Starch <=> Dextrin + Maltose (R02112, EC 3.2.1.1). Catalysed by alpha-amylase: J164_00919; maltose alpha-D-glucosyltransferase / alpha-amylase: J164_00269.
- Maltodextrin <=> Maltose. Maltodextrin + H2O <=> Maltose (R11262, EC 3.2.1.1). Catalysed by alpha-amylase: J164_00919; maltose alpha-D-glucosyltransferase / alpha-amylase: J164_00269.
- alpha,alpha-Trehalose <=> D-Glucose. alpha,alpha-Trehalose + H2O <=> 2 D-Glucose (R00010, EC 3.2.1.28). Catalysed by alpha,alpha-trehalase: J164_00722.
- L-Homoserine <=> O-Succinyl-L-homoserine. Succinyl-CoA + L-Homoserine <=> CoA + O-Succinyl-L-homoserine (R01777, EC 2.3.1.46). Catalysed by homoserine O-acetyltransferase/O-succinyltransferase: J164_02491, J164_03201.
- O-Succinyl-L-homoserine <=> Succinate + L-Cystathionine. O-Succinyl-L-homoserine + L-Cysteine <=> L-Cystathionine + Succinate (R03260, EC 2.5.1.48). Catalysed by cystathionine gamma-synthase: J164_03200.
- Succinate <=> Succinyl-CoA. ATP + Succinate + CoA <=> ADP + Orthophosphate + Succinyl-CoA (R00405, EC 6.2.1.5). Catalysed by succinyl-CoA synthetase alpha subunit: J164_03395; succinyl-CoA synthetase beta subunit: J164_03396.
- Succinate <=> Fumarate. Quinone + Succinate <=> Hydroquinone + Fumarate (R02164, EC 1.3.5.1). Catalysed by succinate dehydrogenase flavoprotein subunit: J164_02224; succinate dehydrogenase iron-sulfur subunit: J164_02226; succinate dehydrogenase cytochrome b subunit: J164_02222; succinate dehydrogenase membrane anchor subunit: J164_02223.
- L-Threonine <=> Glycine. L-Threonine <=> Glycine + Acetaldehyde (R00751, EC 4.1.2.48). Catalysed by threonine aldolase: J164_00596.
- L-Threonine <=> 2-Oxobutanoate. L-Threonine <=> 2-Oxobutanoate + Ammonia (R00996, EC 4.3.1.19). Catalysed by threonine dehydratase: J164_00497, J164_03615.
- beta-Citronellol <=> (R)-(+)-Citronellal. beta-Citronellol + NAD+ <=> (R)-(+)-Citronellal + NADH + H+ (R10125, EC 1.1.1.-). Catalysed by citronellol/citronellal dehydrogenase: J164_03591.
- Penicillin <=> 6-Aminopenicillanate. Penicillin + H2O <=> Carboxylate + 6-Aminopenicillanate (R02170, EC 3.5.1.11). Catalysed by penicillin G amidase: J164_00147, J164_01580.
- Penicillin <=> Penicilloic acid. Penicillin + H2O <=> Penicilloic acid (R06363, EC 3.5.2.6). Catalysed by beta-lactamase class A: J164_03319.
- Fe-coproporphyrin III <=> Coproporphyrin III. Fe-coproporphyrin III + 2 H+ <=> Coproporphyrin III + Fe2+ (R11329, EC 4.99.1.9). Catalysed by protoporphyrin/coproporphyrin ferrochelatase: J164_04353.
- Aminofructose 6-phosphate <=> Iminoerythrose 4-phosphate. Aminofructose 6-phosphate + D-Ribose 5-phosphate <=> Iminoerythrose 4-phosphate + Sedoheptulose 7-phosphate (R06590, EC 2.2.1.1). Catalysed by transketolase: J164_03531.
- AMP <=> ADP. ATP + AMP <=> 2 ADP (R00127, EC 2.7.4.3). Catalysed by adenylate kinase: J164_03597.
- IMP <=> 1-(5'-Phosphoribosyl)-5-formamido-4-imidazolecarboxamide. IMP + H2O <=> 1-(5'-Phosphoribosyl)-5-formamido-4-imidazolecarboxamide (R01127, EC 3.5.4.10). Catalysed by phosphoribosylaminoimidazolecarboxamide formyltransferase / IMP cyclohydrolase: J164_00630.
- IMP <=> Xanthosine 5'-phosphate. IMP + NAD+ + H2O <=> Xanthosine 5'-phosphate + NADH + H+ (R01130, EC 1.1.1.205). Catalysed by IMP dehydrogenase: J164_02446.
- Xanthosine 5'-phosphate <=> Xanthine. Xanthosine 5'-phosphate + Diphosphate <=> Xanthine + 5-Phospho-alpha-D-ribose 1-diphosphate (R02142, EC 2.4.2.8). Catalysed by hypoxanthine phosphoribosyltransferase: J164_01475.
- Xanthosine 5'-phosphate <=> Xanthosine. Xanthosine 5'-phosphate + H2O <=> Xanthosine + Orthophosphate (R02719, EC 3.1.3.5). Catalysed by 5'-nucleotidase: J164_01744; 5'/3'-nucleotidase: J164_01867.
- L-Asparagine <=> L-Aspartate. L-Asparagine + H2O <=> L-Aspartate + Ammonia (R00485, EC 3.5.1.1). Catalysed by L-asparaginase: J164_01054; L-asparaginase / beta-aspartyl-peptidase: J164_00363.
- Sulfate <=> Adenylyl sulfate. ATP + Sulfate <=> Diphosphate + Adenylyl sulfate (R00529, EC 2.7.7.4). Catalysed by bifunctional enzyme CysN/CysC: J164_03488; sulfate adenylyltransferase subunit 2: J164_03489.
- L-Asparagine <=> L-Aspartate. ATP + L-Aspartate + L-Glutamine + H2O <=> AMP + Diphosphate + L-Asparagine + L-Glutamate (R00578, EC 6.3.5.4). Catalysed by asparagine synthase (glutamine-hydrolysing): J164_00160, J164_00168, J164_01576, J164_01618.
- N-Acetylornithine <=> L-Ornithine. N-Acetylornithine + H2O <=> Acetate + L-Ornithine (R00669, EC 3.5.1.16). Catalysed by acetylornithine deacetylase: J164_02508.
- Ethanol <=> Acetaldehyde. Ethanol + NADP+ <=> Acetaldehyde + NADPH + H+ (R00746, EC 1.1.1.2). Catalysed by alcohol dehydrogenase (NADP+): J164_00141.
- Ethanol <=> Acetaldehyde. Ethanol + NAD+ <=> Acetaldehyde + NADH + H+ (R00754, EC 1.1.1.1). Catalysed by S-(hydroxymethyl)glutathione dehydrogenase / alcohol dehydrogenase: J164_00769, J164_00853; alcohol dehydrogenase, propanol-preferring: J164_02991.
- 5-Phosphoribosylamine <=> 5-Phospho-alpha-D-ribose 1-diphosphate. 5-Phosphoribosylamine + Diphosphate + L-Glutamate <=> L-Glutamine + 5-Phospho-alpha-D-ribose 1-diphosphate + H2O (R01072, EC 2.4.2.14). Catalysed by amidophosphoribosyltransferase: J164_01153.
- L-Leucine <=> 4-Methyl-2-oxopentanoate. L-Leucine + H2O + NAD+ <=> 4-Methyl-2-oxopentanoate + Ammonia + NADH + H+ (R01088, EC 1.4.1.9). Catalysed by leucine dehydrogenase: J164_01491.
- L-Leucine <=> 4-Methyl-2-oxopentanoate. L-Leucine + 2-Oxoglutarate <=> 4-Methyl-2-oxopentanoate + L-Glutamate (R01090, EC 2.6.1.42). Catalysed by branched-chain amino acid aminotransferase: J164_01049.
- Butanoyl-CoA <=> Crotonoyl-CoA. Butanoyl-CoA + NAD+ <=> Crotonoyl-CoA + NADH + H+ (R01171, EC 1.3.1.44). Catalysed by enoyl-[acyl-carrier protein] reductase / trans-2-enoyl-CoA reductase (NAD+): J164_00253.
- alpha-D-Glucose <=> beta-D-Glucose (R01602, EC 5.1.3.3). Catalysed by aldose 1-epimerase: J164_01425.
- beta-D-Glucose <=> beta-D-Glucose 6-phosphate. ATP + beta-D-Glucose <=> ADP + beta-D-Glucose 6-phosphate (R01600, EC 2.7.1.2). Catalysed by glucokinase: J164_02217, J164_03231, J164_03277.
- alpha-D-Glucose <=> alpha-D-Glucose 6-phosphate. ATP + alpha-D-Glucose <=> ADP + alpha-D-Glucose 6-phosphate (R01786, EC 2.7.1.2). Catalysed by glucokinase: J164_02217, J164_03231, J164_03277.
- (S)-3-Hydroxybutanoyl-CoA <=> Acetoacetyl-CoA. (S)-3-Hydroxybutanoyl-CoA + NAD+ <=> Acetoacetyl-CoA + NADH + H+ (R01975, EC 1.1.1.35). Catalysed by 3-hydroxyacyl-CoA dehydrogenase / enoyl-CoA hydratase / 3-hydroxybutyryl-CoA epimerase: J164_01458.
- N-Acetylornithine <=> N-Acetyl-L-glutamate 5-semialdehyde. N-Acetylornithine + 2-Oxoglutarate <=> N-Acetyl-L-glutamate 5-semialdehyde + L-Glutamate (R02283, EC 2.6.1.11). Catalysed by acetylornithine/N-succinyldiaminopimelate aminotransferase: J164_03589.
- Prunasin <=> Mandelonitrile. Prunasin + H2O <=> Mandelonitrile + D-Glucose (R02558, EC 3.2.1.21). Catalysed by beta-glucosidase: J164_01591, J164_01937, J164_03237, J164_04021, J164_04364.
- Prunasin <=> Amygdalin. Prunasin + D-Glucose <=> Amygdalin + H2O (R02985, EC 3.2.1.21). Catalysed by beta-glucosidase: J164_01591, J164_01937, J164_03237, J164_04021, J164_04364.
- (S)-3-Hydroxybutanoyl-CoA <=> Crotonoyl-CoA. (S)-3-Hydroxybutanoyl-CoA <=> Crotonoyl-CoA + H2O (R03026, EC 4.2.1.150, 4.2.1.17). Catalysed by short-chain-enoyl-CoA hydratase: J164_01732; 3-hydroxyacyl-CoA dehydrogenase / enoyl-CoA hydratase / 3-hydroxybutyryl-CoA epimerase: J164_01458.
- Links (S)-2-Methylbutanoyl-CoA and CoA. (S)-2-Methylbutanoyl-CoA + Enzyme N6-(dihydrolipoyl)lysine <=> CoA + [Dihydrolipoyllysine-residue (2-methylpropanoyl)transferase] S-(2-methylbutanoyl)dihydrolipoyllysine (R03174, EC 2.3.1.168). Catalysed by 2-oxoisovalerate dehydrogenase E2 component (dihydrolipoyl transacylase): J164_00563.
- 5-Phosphoribosylamine <=> 5'-Phosphoribosylglycinamide. ATP + 5-Phosphoribosylamine + Glycine <=> ADP + Orthophosphate + 5'-Phosphoribosylglycinamide (R04144, EC 6.3.4.13). Catalysed by phosphoribosylamine---glycine ligase: J164_00628.
- 5'-Phosphoribosylglycinamide <=> 5'-Phosphoribosyl-N-formylglycinamide. 10-Formyltetrahydrofolate + 5'-Phosphoribosylglycinamide <=> Tetrahydrofolate + 5'-Phosphoribosyl-N-formylglycinamide (R04325, EC 2.1.2.2). Catalysed by phosphoribosylglycinamide formyltransferase 1: J164_03121.
- 5'-Phosphoribosyl-N-formylglycinamide <=> 2-(Formamido)-N1-(5'-phosphoribosyl)acetamidine. ATP + 5'-Phosphoribosyl-N-formylglycinamide + L-Glutamine + H2O <=> ADP + Orthophosphate + 2-(Formamido)-N1-(5'-phosphoribosyl)acetamidine + L-Glutamate (R04463, EC 6.3.5.3). Catalysed by phosphoribosylformylglycinamidine synthase: J164_03707.
- 2-(Formamido)-N1-(5'-phosphoribosyl)acetamidine <=> Aminoimidazole ribotide. ATP + 2-(Formamido)-N1-(5'-phosphoribosyl)acetamidine <=> ADP + Orthophosphate + Aminoimidazole ribotide (R04208, EC 6.3.3.1). Catalysed by phosphoribosylformylglycinamidine cyclo-ligase: J164_03119.
- Aminoimidazole ribotide <=> 5-Carboxyamino-1-(5-phospho-D-ribosyl)imidazole. ATP + Aminoimidazole ribotide + HCO3- <=> ADP + Orthophosphate + 5-Carboxyamino-1-(5-phospho-D-ribosyl)imidazole (R07404, EC 6.3.4.18). Catalysed by 5-(carboxyamino)imidazole ribonucleotide synthase: J164_02841.
- 5-Carboxyamino-1-(5-phospho-D-ribosyl)imidazole <=> 1-(5-Phospho-D-ribosyl)-5-amino-4-imidazolecarboxylate (R07405, EC 5.4.99.18). Catalysed by 5-(carboxyamino)imidazole ribonucleotide mutase: J164_02842.
- 1-(5-Phospho-D-ribosyl)-5-amino-4-imidazolecarboxylate <=> 1-(5'-Phosphoribosyl)-5-amino-4-(N-succinocarboxamide)-imidazole. ATP + 1-(5-Phospho-D-ribosyl)-5-amino-4-imidazolecarboxylate + L-Aspartate <=> ADP + Orthophosphate + 1-(5'-Phosphoribosyl)-5-amino-4-(N-succinocarboxamide)-imidazole (R04591, EC 6.3.2.6). Catalysed by phosphoribosylaminoimidazole-succinocarboxamide synthase: J164_00589.
- 1-(5'-Phosphoribosyl)-5-amino-4-(N-succinocarboxamide)-imidazole <=> 1-(5'-Phosphoribosyl)-5-amino-4-imidazolecarboxamide. 1-(5'-Phosphoribosyl)-5-amino-4-(N-succinocarboxamide)-imidazole <=> Fumarate + 1-(5'-Phosphoribosyl)-5-amino-4-imidazolecarboxamide (R04559, EC 4.3.2.2). Catalysed by adenylosuccinate lyase: J164_01687.
- 1-(5'-Phosphoribosyl)-5-amino-4-imidazolecarboxamide <=> 1-(5'-Phosphoribosyl)-5-formamido-4-imidazolecarboxamide. 10-Formyltetrahydrofolate + 1-(5'-Phosphoribosyl)-5-amino-4-imidazolecarboxamide <=> Tetrahydrofolate + 1-(5'-Phosphoribosyl)-5-formamido-4-imidazolecarboxamide (R04560, EC 2.1.2.3). Catalysed by phosphoribosylaminoimidazolecarboxamide formyltransferase / IMP cyclohydrolase: J164_00630.
- 5'-Phosphoribosylglycinamide <=> 5'-Phosphoribosyl-N-formylglycinamide. Formate + ATP + 5'-Phosphoribosylglycinamide <=> ADP + Orthophosphate + 5'-Phosphoribosyl-N-formylglycinamide (R06974, EC 6.3.1.21). Catalysed by phosphoribosylglycinamide formyltransferase 2: J164_01374.
- (2S,3S)-3-Hydroxy-2-methylbutanoyl-CoA <=> 2-Methylacetoacetyl-CoA. (2S,3S)-3-Hydroxy-2-methylbutanoyl-CoA + NAD+ <=> 2-Methylacetoacetyl-CoA + NADH + H+ (R04203, EC 1.1.1.35). Catalysed by 3-hydroxyacyl-CoA dehydrogenase / enoyl-CoA hydratase / 3-hydroxybutyryl-CoA epimerase: J164_01458.
- (2S,3S)-3-Hydroxy-2-methylbutanoyl-CoA <=> 2-Methylbut-2-enoyl-CoA. (2S,3S)-3-Hydroxy-2-methylbutanoyl-CoA <=> 2-Methylbut-2-enoyl-CoA + H2O (R04204, EC 4.2.1.17). Catalysed by 3-hydroxyacyl-CoA dehydrogenase / enoyl-CoA hydratase / 3-hydroxybutyryl-CoA epimerase: J164_01458.
- 2-Octaprenyl-6-methoxy-1,4-benzoquinone <=> 2-Octaprenyl-3-methyl-6-methoxy-1,4-benzoquinone. 2-Octaprenyl-6-methoxy-1,4-benzoquinone + S-Adenosyl-L-methionine <=> 2-Octaprenyl-3-methyl-6-methoxy-1,4-benzoquinone + S-Adenosyl-L-homocysteine (R04990). Catalysed by demethylmenaquinone methyltransferase / 2-methoxy-6-polyprenyl-1,4-benzoquinol methylase: J164_00760.
- 2-Octaprenyl-3-methyl-5-hydroxy-6-methoxy-1,4-benzoquinone <=> Ubiquinone-8. 2-Octaprenyl-3-methyl-5-hydroxy-6-methoxy-1,4-benzoquinone + S-Adenosyl-L-methionine <=> Ubiquinone-8 + S-Adenosyl-L-homocysteine (R05614, EC 2.1.1.64). Catalysed by 2-polyprenyl-6-hydroxyphenyl methylase / 3-demethylubiquinone-9 3-methyltransferase: J164_02535.
- UDP-glucose <=> D-Glucose 1-phosphate. UTP + D-Glucose 1-phosphate <=> Diphosphate + UDP-glucose (R00289, EC 2.7.7.9). Catalysed by UTP--glucose-1-phosphate uridylyltransferase: J164_02450.
- D-Fructose <=> D-Fructose 6-phosphate. ATP + D-Fructose <=> ADP + D-Fructose 6-phosphate (R00760, EC 2.7.1.4). Catalysed by fructokinase: J164_01706.
- Sucrose <=> D-Fructose. Sucrose + H2O <=> D-Fructose + D-Glucose (R00801, EC 3.2.1.20). Catalysed by alpha-glucosidase: J164_02767, J164_02771, J164_03472.
- UDP-glucose <=> alpha,alpha'-Trehalose 6-phosphate. UDP-glucose + alpha-D-Glucose 6-phosphate <=> UDP + alpha,alpha'-Trehalose 6-phosphate (R02737, EC 2.4.1.15). Catalysed by trehalose 6-phosphate synthase: J164_03370.
- alpha,alpha'-Trehalose 6-phosphate <=> alpha,alpha-Trehalose. alpha,alpha'-Trehalose 6-phosphate + H2O <=> alpha,alpha-Trehalose + Orthophosphate (R02778, EC 3.1.3.12). Catalysed by trehalose 6-phosphate phosphatase: J164_03368.
- (S)-3-Methyl-2-oxopentanoic acid + Enzyme N6-(lipoyl)lysine <=> [Dihydrolipoyllysine-residue (2-methylpropanoyl)transferase] S-(2-methylbutanoyl)dihydrolipoyllysine + CO2 (R04225, EC 1.2.4.4). Catalysed by 2-oxoisovalerate dehydrogenase E1 component subunit alpha: J164_00566; 2-oxoisovalerate dehydrogenase E1 component subunit beta: J164_00565.
- Enzyme N6-(dihydrolipoyl)lysine + NAD+ <=> Enzyme N6-(lipoyl)lysine + NADH + H+ (R07618, EC 1.8.1.4). Catalysed by dihydrolipoyl dehydrogenase: J164_01681, J164_03817.

Other genes on the map:
- J164_02462: putative amidohydrolase [K12251; EC 3.5.1.53]
- J164_03337: Siderophore synthetase component [K28704; EC 6.3.2.-]

Modules complete in this genome:
- Valine/isoleucine biosynthesis, pyruvate => valine / 2-oxobutanoate => isoleucine (M00019)
- Shikimate pathway, phosphoenolpyruvate + erythrose-4P => chorismate (M00022)
- Tryptophan biosynthesis, chorismate => tryptophan (M00023)
- Phenylalanine biosynthesis, chorismate => phenylpyruvate => phenylalanine (M00024)
- Riboflavin biosynthesis, plants and bacteria, GTP => riboflavin/FMN/FAD (M00125)
- Histidine biosynthesis, PRPP => histidine (M00026)
- Glyoxylate cycle (M00012)
- Pantothenate biosynthesis, valine/L-aspartate => pantothenate (M00119)
- Threonine biosynthesis, aspartate => homoserine => threonine (M00018)
- Heme biosynthesis, plants and bacteria, glutamate => heme (M00121)
- Leucine biosynthesis, 2-oxoisovalerate => 2-oxoisocaproate (M00432)
- Siroheme biosynthesis, glutamyl-tRNA => siroheme (M00846)
- dTDP-L-Rha biosynthesis, Glc-1P => dTDP-L-Rha (M00793)
